# Biosynthesis of amino acids - Onychostoma macrolepis
KEGG pathway omc01230
Organism: Onychostoma macrolepis (Eukaryotes > Animals > Fishes > Cypriniformes)
Projected from a reference pathway through KEGG orthologs, so not all of it need apply to this organism.
Class: Pathway map

## Glycolysis, core module involving three-carbon compounds (module M00002, complete in this genome)
(1) Glycerone phosphate <=> D-Glyceraldehyde 3-phosphate. D-Glyceraldehyde 3-phosphate <=> Glycerone phosphate (R01015, EC 5.3.1.1). Catalysed by triosephosphate isomerase (TIM): tpi1b (131521392), tpi1a (131525390).
(2) D-Glyceraldehyde 3-phosphate <=> 3-Phospho-D-glyceroyl phosphate. D-Glyceraldehyde 3-phosphate + Orthophosphate + NAD+ <=> 3-Phospho-D-glyceroyl phosphate + NADH + H+ (R01061, EC 1.2.1.12). Catalysed by glyceraldehyde 3-phosphate dehydrogenase (phosphorylating): gapdh (131521755).
(3) 3-Phospho-D-glyceroyl phosphate <=> 3-Phospho-D-glycerate. ATP + 3-Phospho-D-glycerate <=> ADP + 3-Phospho-D-glyceroyl phosphate (R01512, EC 2.7.2.3). Catalysed by phosphoglycerate kinase: pgk1 (131529365).
(4) 3-Phospho-D-glycerate <=> 2-Phospho-D-glycerate. 2-Phospho-D-glycerate <=> 3-Phospho-D-glycerate (R01518, EC 5.4.2.11). Catalysed by 2,3-bisphosphoglycerate-dependent phosphoglycerate mutase: pgam2 (131529260), pgam1b (131541253), pgam1a (131552471).
(5) 2-Phospho-D-glycerate <=> Phosphoenolpyruvate. 2-Phospho-D-glycerate <=> Phosphoenolpyruvate + H2O (R00658, EC 4.2.1.11). Catalysed by enolase 1/2/3: eno2 (131525389), eno1a (131531995), eno3 (131532460), eno1b (131542123); enolase 4: eno4 (131523223).
(6) Phosphoenolpyruvate => Pyruvate. ATP + Pyruvate <=> ADP + Phosphoenolpyruvate (R00200, EC 2.7.1.40). Catalysed by pyruvate kinase: pklr (131521330), pkma (131524713), pkmb (131534528).

## Urea cycle (module M00029, complete in this genome)
(1) Ammonia => Carbamoyl phosphate. 2 ATP + Ammonia + CO2 + H2O <=> 2 ADP + Orthophosphate + Carbamoyl phosphate (R00149, EC 6.3.4.16). Catalysed by carbamoyl-phosphate synthase (ammonia): cps1 (131547203).
(2) Carbamoyl phosphate + L-Ornithine => L-Citrulline. Carbamoyl phosphate + L-Ornithine <=> Orthophosphate + L-Citrulline (R01398, EC 2.1.3.3). Catalysed by ornithine carbamoyltransferase: otc (131547204).
(3) L-Citrulline + L-Aspartate => N-(L-Arginino)succinate. ATP + L-Citrulline + L-Aspartate <=> AMP + Diphosphate + N-(L-Arginino)succinate (R01954, EC 6.3.4.5). Catalysed by argininosuccinate synthase: ass1 (131541739).
(4) N-(L-Arginino)succinate => L-Arginine + Fumarate. N-(L-Arginino)succinate <=> Fumarate + L-Arginine (R01086, EC 4.3.2.1). Catalysed by argininosuccinate lyase: asl (131529271).
(5) L-Arginine => L-Ornithine + Urea. L-Arginine + H2O <=> L-Ornithine + Urea (R00551, EC 3.5.3.1). Catalysed by arginase: arg1 (131550828), arg2 (131552118).

## Pentose phosphate pathway, non-oxidative phase, fructose-6P => ribose-5P (module M00007, complete in this genome)
(1) D-Fructose 6-phosphate + D-Glyceraldehyde 3-phosphate <=> D-Erythrose 4-phosphate + D-Xylulose 5-phosphate (R01067, EC 2.2.1.1). Catalysed by transketolase: tktb (131531868), tkta (131549943).
(2) D-Erythrose 4-phosphate + D-Fructose 6-phosphate <=> Sedoheptulose 7-phosphate + D-Glyceraldehyde 3-phosphate. Sedoheptulose 7-phosphate + D-Glyceraldehyde 3-phosphate <=> D-Erythrose 4-phosphate + D-Fructose 6-phosphate (R08575, EC 2.2.1.2). Catalysed by transaldolase: taldo1 (131524911).
(3) Sedoheptulose 7-phosphate + D-Glyceraldehyde 3-phosphate <=> D-Ribose 5-phosphate + D-Xylulose 5-phosphate (R01641, EC 2.2.1.1). Catalysed by transketolase: tktb, tkta.
(4) D-Xylulose 5-phosphate <=> D-Ribulose 5-phosphate. D-Ribulose 5-phosphate <=> D-Xylulose 5-phosphate (R01529, EC 5.1.3.1). Catalysed by ribulose-phosphate 3-epimerase: rpe (131547505).
(5) D-Ribulose 5-phosphate <=> D-Ribose 5-phosphate. D-Ribose 5-phosphate <=> D-Ribulose 5-phosphate (R01056, EC 5.3.1.6). Catalysed by ribose 5-phosphate isomerase A: rpia (131551959).

## Citrate cycle, first carbon oxidation, oxaloacetate => 2-oxoglutarate (module M00010, complete in this genome)
(1) Oxaloacetate + Acetyl-CoA => Citrate. Citrate + CoA <=> Acetyl-CoA + H2O + Oxaloacetate (R00351, EC 2.3.3.1). Catalysed by citrate synthase: cs (131531802).
(2) Citrate => Isocitrate. Citrate <=> cis-Aconitate + H2O (R01325, EC 4.2.1.3). Catalysed by aconitate hydratase: aco1 (131544478), aco2 (131551424). Then: Isocitrate <=> cis-Aconitate + H2O (R01900, EC 4.2.1.3). Catalysed by aconitate hydratase: aco1, aco2. Alternatively: Citrate <=> Isocitrate (R01324, EC 4.2.1.3). Catalysed by aconitate hydratase: aco1, aco2.
(3) Isocitrate => 2-Oxoglutarate. Isocitrate + NADP+ <=> Oxalosuccinate + NADPH + H+ (R01899, EC 1.1.1.42). Catalysed by isocitrate dehydrogenase: idh2 (131524380), idh1 (131547512). Then: Oxalosuccinate <=> 2-Oxoglutarate + CO2 (R00268, EC 1.1.1.42). Catalysed by isocitrate dehydrogenase: idh2, idh1. Alternatively: Isocitrate + NADP+ <=> 2-Oxoglutarate + CO2 + NADPH + H+ (R00267, EC 1.1.1.42). Catalysed by isocitrate dehydrogenase: idh2, idh1. Alternatively: Isocitrate + NAD+ <=> 2-Oxoglutarate + CO2 + NADH + H+ (R00709, EC 1.1.1.41). Catalysed by isocitrate dehydrogenase (NAD+): idh3b (131529089), 131531639, idh3g (131532593), idh3a (131534222).

## Serine biosynthesis, glycerate-3P => serine (module M00020, complete in this genome)
(1) 3-Phospho-D-glycerate <=> 3-Phosphonooxypyruvate. 3-Phospho-D-glycerate + NAD+ <=> 3-Phosphonooxypyruvate + NADH + H+ (R01513, EC 1.1.1.95). Catalysed by D-3-phosphoglycerate dehydrogenase / 2-oxoglutarate reductase: phgdh (131547453).
(2) 3-Phosphonooxypyruvate <=> O-Phospho-L-serine. O-Phospho-L-serine + 2-Oxoglutarate <=> 3-Phosphonooxypyruvate + L-Glutamate (R04173, EC 2.6.1.52). Catalysed by phosphoserine aminotransferase: psat1 (131541721).
(3) O-Phospho-L-serine => L-Serine. O-Phospho-L-serine + H2O <=> L-Serine + Orthophosphate (R00582, EC 3.1.3.3). Catalysed by phosphoserine phosphatase: psph (131520401).

## Proline biosynthesis, glutamate => proline (module M00015, complete in this genome)
(1) L-Glutamate => L-Glutamyl 5-phosphate. ATP + L-Glutamate <=> ADP + L-Glutamyl 5-phosphate (R00239, EC 2.7.2.11). Catalysed by delta-1-pyrroline-5-carboxylate synthetase: aldh18a1 (131551369).
(2) L-Glutamyl 5-phosphate => L-Glutamate 5-semialdehyde. L-Glutamate 5-semialdehyde + Orthophosphate + NADP+ <=> L-Glutamyl 5-phosphate + NADPH + H+ (R03313, EC 1.2.1.41). Catalysed by delta-1-pyrroline-5-carboxylate synthetase: aldh18a1.
(3) L-Glutamate 5-semialdehyde => (S)-1-Pyrroline-5-carboxylate. L-Glutamate 5-semialdehyde <=> (S)-1-Pyrroline-5-carboxylate + H2O (R03314). Non-enzymatic.
(4) (S)-1-Pyrroline-5-carboxylate => L-Proline. L-Proline + NADP+ <=> (S)-1-Pyrroline-5-carboxylate + NADPH + H+ (R01251, EC 1.5.1.2). Catalysed by pyrroline-5-carboxylate reductase: pycr3 (131526750), pycr1a (131538094), pycr1b (131549708).

## Cysteine biosynthesis, homocysteine + serine => cysteine (module M00338, complete in this genome)
(1) L-Serine + L-Homocysteine => L-Cystathionine. L-Serine + L-Homocysteine <=> L-Cystathionine + H2O (R01290, EC 4.2.1.22). Catalysed by cystathionine beta-synthase: cbsa (131539523), cbsb (131547342).
(2) L-Cystathionine => L-Cysteine. L-Cystathionine + H2O <=> L-Cysteine + Ammonia + 2-Oxobutanoate (R01001, EC 4.4.1.1). Catalysed by cystathionine gamma-lyase: cth (131542206), 131542207.

## Further reactions
3-Methyl-2-oxobutanoic acid <=> L-Valine. L-Valine + 2-Oxoglutarate <=> 3-Methyl-2-oxobutanoic acid + L-Glutamate (R01214, EC 2.6.1.42). Catalysed by branched-chain amino acid aminotransferase: bcat2 (131535988), bcat1 (131539273).
(S)-3-Methyl-2-oxopentanoic acid <=> L-Isoleucine. L-Isoleucine + 2-Oxoglutarate <=> (S)-3-Methyl-2-oxopentanoic acid + L-Glutamate (R02199, EC 2.6.1.42). Catalysed by branched-chain amino acid aminotransferase: bcat2, bcat1.
L-Homocysteine => L-Methionine. 5-Methyltetrahydrofolate + L-Homocysteine <=> Tetrahydrofolate + L-Methionine (R00946, EC 2.1.1.13). Catalysed by 5-methyltetrahydrofolate--homocysteine methyltransferase: mtr (131551167).
L-Glutamate => N-Acetyl-L-glutamate. Acetyl-CoA + L-Glutamate <=> CoA + N-Acetyl-L-glutamate (R00259, EC 2.3.1.1). Catalysed by N-acetylglutamate synthase: nags (131537056).
L-Threonine => 2-Oxobutanoate. L-Threonine <=> 2-Oxobutanoate + Ammonia (R00996, EC 4.3.1.19). Catalysed by threonine dehydratase: 131551791; L-serine/L-threonine ammonia-lyase: sdsl (131522960).
L-Methionine => S-Adenosyl-L-methionine. Orthophosphate + Diphosphate + S-Adenosyl-L-methionine <=> ATP + L-Methionine + H2O (R00177, EC 2.5.1.6). Catalysed by S-adenosylmethionine synthetase: mat2b (131529393), mat2ab (131540857), mat2aa (131548261), mat2al (131548515), mat1a (131552205).
N-Acetylornithine => L-Ornithine. N-Acetylornithine + H2O <=> Acetate + L-Ornithine (R00669, EC 3.5.1.14). Catalysed by aminoacylase: acy1 (131531179).
D-Fructose 6-phosphate <=> D-Fructose 1,6-bisphosphate. ATP + D-Fructose 6-phosphate <=> ADP + D-Fructose 1,6-bisphosphate (R00756, EC 2.7.1.11). Catalysed by 6-phosphofructokinase 1: pfkpb (131520944), pfkma (131531743), pfkpa (131533038), pfkmb (131542223), pfkla (131546942), pfklb (131549145).
D-Fructose 1,6-bisphosphate <=> D-Glyceraldehyde 3-phosphate. D-Fructose 1,6-bisphosphate <=> Glycerone phosphate + D-Glyceraldehyde 3-phosphate (R01068, EC 4.1.2.13). Catalysed by fructose-bisphosphate aldolase, class I: aldocb (131528594), aldoaa (131537485), aldoab (131551155), aldob (131553368), aldoca (131554426).
Phenylpyruvate => L-Phenylalanine. L-Phenylalanine + 2-Oxoglutarate <=> Phenylpyruvate + L-Glutamate (R00694, EC 2.6.1.1). Catalysed by aspartate aminotransferase, cytoplasmic: got1l1 (131546349), got1 (131552672); aspartate aminotransferase, mitochondrial: got2a (131524887), got2b (131544357).
3-(4-Hydroxyphenyl)pyruvate => L-Tyrosine. L-Tyrosine + 2-Oxoglutarate <=> 3-(4-Hydroxyphenyl)pyruvate + L-Glutamate (R00734, EC 2.6.1.1). Catalysed by aspartate aminotransferase, cytoplasmic: got1l1, got1; aspartate aminotransferase, mitochondrial: got2a, got2b.
D-Ribose 5-phosphate => 5-Phospho-alpha-D-ribose 1-diphosphate. ATP + D-Ribose 5-phosphate <=> AMP + 5-Phospho-alpha-D-ribose 1-diphosphate (R01049, EC 2.7.6.1). Catalysed by ribose-phosphate pyrophosphokinase: prps1a (131540952), prps1b (131553197).
L-Histidinol phosphate => L-Histidinol. L-Histidinol phosphate + H2O <=> L-Histidinol + Orthophosphate (R03013, EC 3.1.3.15). Catalysed by histidinol-phosphatase: 131523532.
Pyruvate => Oxaloacetate. ATP + Pyruvate + HCO3- <=> ADP + Orthophosphate + Oxaloacetate (R00344, EC 6.4.1.1). Catalysed by pyruvate carboxylase: pcxa (131528283), pcxb (131543730).
L-Aspartate <=> Oxaloacetate. L-Aspartate + 2-Oxoglutarate <=> Oxaloacetate + L-Glutamate (R00355, EC 2.6.1.1). Catalysed by aspartate aminotransferase, cytoplasmic: got1l1, got1; aspartate aminotransferase, mitochondrial: got2a, got2b.
L-Aspartate => L-Asparagine. ATP + L-Aspartate + L-Glutamine + H2O <=> AMP + Diphosphate + L-Asparagine + L-Glutamate (R00578, EC 6.3.5.4). Catalysed by asparagine synthase (glutamine-hydrolysing): 131523140, asns (131525911).
L-Glutamate => L-Glutamine. ATP + L-Glutamate + Ammonia <=> ADP + Orthophosphate + L-Glutamine (R00253, EC 6.3.1.2). Catalysed by glutamine synthetase: 131529190, glula (131531313), glulb (131542070).
L-Threonine <=> Glycine. L-Threonine <=> Glycine + Acetaldehyde (R00751, EC 4.1.2.48). Catalysed by threonine aldolase: 131520289, tha1 (131551635).
Glycine <=> L-Serine. 5,10-Methylenetetrahydrofolate + Glycine + H2O <=> Tetrahydrofolate + L-Serine (R00945, EC 2.1.2.1). Catalysed by glycine hydroxymethyltransferase: shmt1 (131536424), shmt2 (131542619).
L-Serine => Pyruvate. L-Serine <=> Pyruvate + Ammonia (R00220, EC 4.3.1.17, 4.3.1.19). Catalysed by threonine dehydratase: 131551791; L-serine/L-threonine ammonia-lyase: sdsl.
2-Oxoglutarate <=> L-Glutamate. L-Alanine + 2-Oxoglutarate <=> Pyruvate + L-Glutamate (R00258, EC 2.6.1.2). Catalysed by alanine transaminase: 131522871, 131522883, gptl (131526535), gpt2 (131543736), si:ch211-217a12.1 (131550547), gpt (131553665).
(S)-1-Pyrroline-5-carboxylate => L-Proline. L-Proline + NAD+ <=> (S)-1-Pyrroline-5-carboxylate + NADH + H+ (R01248, EC 1.5.1.2). Catalysed by pyrroline-5-carboxylate reductase: pycr3, pycr1a, pycr1b.
L-Phenylalanine => L-Tyrosine. Tetrahydrobiopterin + L-Phenylalanine + Oxygen <=> Dihydrobiopterin + L-Tyrosine + H2O (R01795, EC 1.14.16.1). Catalysed by phenylalanine-4-hydroxylase: pah (131538893).
L-Leucine <=> 4-Methyl-2-oxopentanoate. L-Leucine + 2-Oxoglutarate <=> 4-Methyl-2-oxopentanoate + L-Glutamate (R01090, EC 2.6.1.42). Catalysed by branched-chain amino acid aminotransferase: bcat2, bcat1.

## Modules complete in this genome
Serine biosynthesis, glycerate-3P => serine (M00020)
Urea cycle (M00029)
Cysteine biosynthesis, homocysteine + serine => cysteine (M00338)
Citrate cycle, first carbon oxidation, oxaloacetate => 2-oxoglutarate (M00010)
Glycolysis, core module involving three-carbon compounds (M00002)
PRPP biosynthesis, ribose-5P => PRPP (M00005)
Pentose phosphate pathway, non-oxidative phase, fructose-6P => ribose-5P (M00007)
Proline biosynthesis, glutamate => proline (M00015)
Arginine biosynthesis, ornithine => arginine (M00844)
